iJO1366 (dn8-bit/Muacc): Alanine and Aspartate Metabolism
Organism: Escherichia coli str. K-12 substr. MG1655
9 reactions and 12 genes.

1. L-asparaginase (ASNNpp), EC 3.5.1.1
   H2O + L-Asparagine -> L-Aspartate + Ammonium  (periplasm)
   Genes: ansB

2. L-alanine transaminase (ALATA_L), EC 2.6.1.2
   2-Oxoglutarate + L-Alanine <-> Pyruvate + L-Glutamate  (cytoplasm)
   Genes: alaA or alaC

3. aspartate transaminase (ASPTA), EC 2.6.1.1
   L-Aspartate + 2-Oxoglutarate <-> Oxaloacetate + L-Glutamate  (cytoplasm)
   Genes: aspC

4. alanine racemase (ALAR), EC 5.1.1.1
   L-Alanine <-> D-Alanine  (cytoplasm)
   Genes: dadX or alr

5. D-Amino acid dehydrogenase (DAAD), EC 1.4.99.1
   D-Alanine + H2O + FAD -> FADH2 + Pyruvate + Ammonium  (cytoplasm)
   Genes: dadA

6. L-asparaginase (ASNN), EC 3.5.1.1
   L-Asparagine + H2O -> Ammonium + L-Aspartate  (cytoplasm)
   Genes: ansA or iaaA

7. L-aspartase (ASPT), EC 4.3.1.1
   L-Aspartate -> Fumarate + Ammonium  (cytoplasm)
   Genes: aspA

8. asparagine synthetase (ASNS2), EC 6.3.1.1
   ATP + Ammonium + L-Aspartate -> AMP + Diphosphate + H+ + L-Asparagine  (cytoplasm)
   Genes: asnA

9. asparagine synthase (glutamine-hydrolysing) (ASNS1), EC 6.3.5.4
   ATP + L-Aspartate + H2O + L-Glutamine -> AMP + Diphosphate + H+ + L-Asparagine + L-Glutamate  (cytoplasm)
   Genes: asnB

Genes: dadA, aspC, ansB, ansA, iaaA, aspA, alaA, alaC, asnA, asnB, dadX, alr